One subsystem of Lactobacillus johnsonii NCC 533 (Tjmoutinho/Lactobacillus), a genome-scale metabolic model of Lactobacillus johnsonii NCC 533: 4 reactions and 5 genes.
The model file names no subsystems; reactions are grouped by the subsystem or pathway that their identifiers have in BiGG, VMH, KEGG or MetaCyc, so a group may be only a fragment of its pathway.

reaction | equation | compartment | EC | gene rule | PMID
L-tyrosine carboxy-lyase (tyramine-forming) | H+ + L-Tyrosine -> CO2 + Tyramine | cytosol | 4.1.1.25, 4.1.1.28 | 257314_._6_._peg_._1140 or 257314_._6_._peg_._1141 | -
3,4-Dihydroxy-L-phenylalanine carboxy-lyase | H+ + L-Dopa <-> CO2 + Dopamine | cytosol | 4.1.1.25, 4.1.1.28 | 257314_._6_._peg_._1140 or 257314_._6_._peg_._1141 | -
4-Hydroxyphenylpyruvate:oxygen oxidoreductase (decarboxylating) | O2 + 2 p-hydroxyphenylpyruvate <-> 2 CO2 + 2 4-Hydroxyphenylacetate | cytosol | 1.2.3.13 | 257314_._6_._peg_._1853 | -
3,4-Dihydroxyphenylethyleneglycol:NAD+ oxidoreductase | NAD + 3,4-Dihydroxyphenylethyleneglycol <-> NADH + H+ + 3,4-Dihydroxymandelaldehyde | cytosol | 1.1.1.1 | 257314_._6_._peg_._1591 or 257314_._6_._peg_._984 | -

Subsystem: Tyrosine metabolism